AGORA2 Salmonella enterica subsp enterica serovar Agona str 34 H 09: Aminobenzoate degradation
Organism: Salmonella enterica subsp enterica serovar Agona str 34 H 09
9 reactions and 11 genes.

- 4-hydroxybenzoate + H+ <-> CO2 + Phenol in the cytosol. 4 hydroxybenzoate carboxy lyase phenol forming, encoded by SA34_RS13200. MetaNetX MNXR7063.
- Aryl dialkyl phosphate + H2O <-> Dialkyl phosphate + H+ + Phenol in the cytosol. Aryl dialkyl phosphate hydrolase, encoded by SA34_RS08930 or WP_001079739.1.
- 4-nitrophenyl phosphate(2-) + H2O -> H+ + phosphate + 4-Hydroxynitrobenzene, p-Nitrophenol in the cytosol. 4-Nitrophenyl phosphate phosphohydrolase (EC 3.1.3.1, 3.1.3.2, 3.1.3.41), encoded by WP_000217910.1 or WP_000985574.1. MetaNetX MNXR6332.
- anthranilate + ATP <-> N-Adenylylanthranilate + Diphosphate in the cytosol. ATP:anthranilate N-adenylyltransferase, encoded by SA34_RS23635.
- 4-Aminobenzoate + 2 H+ + NADPH + O2 -> 4-Aminophenol + CO2 + H2O + NADP+ in the cytosol. 4-aminobenzoate,NADPH:oxygen oxidoreductase (1-hydroxylating, decarboxylating), encoded by SA34_RS19935.
- 4-Aminobenzoate + 2 H+ + NADH + O2 -> 4-Aminophenol + CO2 + H2O + NAD+ in the cytosol. 4-aminobenzoate,NADH:oxygen oxidoreductase (1-hydroxylating, decarboxylating), encoded by SA34_RS19935.
- Benzamide + H2O -> benzoate + Ammonium in the cytosol. Acylamide aminohydrolase (EC 3.5.1.4), encoded by SA34_RS24605. MetaNetX MNXR93869.
- Dihydrophloroglucinol + H2O <-> 3-Hydroxy-5-oxohexanoate + H+ in the cytosol. Dihydrophloroglucinol hydrolase, encoded by WP_001098923.1 or SA34_RS21360.
- Benzaldehyde cyanohydrin <-> Benzaldehyde + hydrogen cyanide in the cytosol. Mandelonitrile benzaldehyde-lyase, encoded by WP_001186148.1.

Genes: SA34_RS13200, WP_000217910.1, WP_000985574.1, SA34_RS23635, SA34_RS19935, SA34_RS08930, WP_001079739.1, SA34_RS24605, WP_001098923.1, SA34_RS21360, WP_001186148.1